Folate biosynthesis in Thioflavicoccus mobilis 8321
Subsystem of KBase model GCF_000327045.1, a genome-scale metabolic model of Thioflavicoccus mobilis 8321. It holds 13 reactions and 16 genes.
The model file names no subsystems; reactions are grouped by the subsystem or pathway that their identifiers have in BiGG, VMH, KEGG or MetaCyc, so a group may be only a fragment of its pathway.

reaction | equation | compartment | EC | gene rule | PMID
chorismate:L-glutamine aminotransferase | L-Glutamine + Chorismate <=> L-Glutamate + ADC | cytosol | 2.6.1.85 | THIMO_RS05620 or THIMO_RS05620 or THIMO_RS15835 | -
7,8-dihydropteroate:L-glutamate ligase (ADP-forming) | ATP + L-Glutamate + Dihydropteroate => ADP + Phosphate + H+ + Dihydrofolate | cytosol | 6.3.2.12, 6.3.2.17 | THIMO_RS12650 | -
Tetrahydrofolate:L-glutamate gamma-ligase (ADP-forming) | ATP + L-Glutamate + Tetrahydrofolate => ADP + Phosphate + H+ + THF-L-glutamate | cytosol | 6.3.2.17 | THIMO_RS12650 | -
4-amino-4-deoxychorismate pyruvate-lyase | ADC => Pyruvate + H+ + ABEE | cytosol | 4.1.3.38 | THIMO_RS11365 | -
2-amino-4-hydroxy-6-hydroxymethyl-7,8-dihydropteridine-diphosphate:4-aminobenzoate 2-amino-4-hydroxydihydropteridine-6-methenyltransferase | ABEE + 2-Amino-4-hydroxy-6-hydroxymethyl-7-8-dihydropteridinediphosphate => PPi + H+ + Dihydropteroate | cytosol | 2.5.1.15 | THIMO_RS12195 | -
2-amino-4-hydroxy-6-hydroxymethyl-7,8-dihydropteridine:4-aminobenzoate 2-amino-4-hydroxydihydropteridine-6-methenyltransferase | ABEE + 6-hydroxymethyl dihydropterin <=> H2O + Dihydropteroate | cytosol | 2.5.1.15 | THIMO_RS12195 | -
GTP 8,9-hydrolase | H2O + GTP => Formamidopyrimidine nucleoside triphosphate | cytosol | 3.5.4.16 | THIMO_RS08595 or THIMO_RS08510 | -
formamidopyrimidine nucleoside triphosphate amidohydrolase | H2O + Formamidopyrimidine nucleoside triphosphate <=> Formate + H+ + 2,5-Diaminopyrimidine nucleoside triphosphate | cytosol | 3.5.4.16 | THIMO_RS08595 or THIMO_RS08510 | -
2,5-Diaminopyrimidine nucleoside triphosphate mutase | 2,5-Diaminopyrimidine nucleoside triphosphate <=> 2,5-Diamino-6-(5'-triphosphoryl-3',4'-trihydroxy-2'-oxopentyl)- amino-4-oxopyrimidine | cytosol | 3.5.4.16 | THIMO_RS08595 or THIMO_RS08510 | -
2-Amino-4-hydroxy-6-(erythro-1,2,3-trihydroxypropyl) dihydropteridine triphosphate hydrolase | 2,5-Diamino-6-(5'-triphosphoryl-3',4'-trihydroxy-2'-oxopentyl)- amino-4-oxopyrimidine => H2O + 7,8-Dihydroneopterin 3'-triphosphate | cytosol | 3.5.4.16 | THIMO_RS08595 or THIMO_RS08510 | -
2-Amino-4-hydroxy-6-(erythro-1,2,3-trihydroxypropyl) dihydropteridine triphosphate phosphohydrolase (alkaline optimum) | 3 H2O + 7,8-Dihydroneopterin 3'-triphosphate => 3 Phosphate + 3 H+ + Dihydroneopterin | cytosol | 3.1.3.1 | THIMO_RS09105 and THIMO_RS09095 and THIMO_RS07375 and THIMO_RS05295 and THIMO_RS09120 | -
2-amino-4-hydroxy-6-(D-erythro-1,2,3-trihydroxypropyl)-7,8-dihydropteridine glycolaldehyde-lyase | Dihydroneopterin <=> Glycolaldehyde + 6-hydroxymethyl dihydropterin | cytosol | 4.1.2.25 | THIMO_RS02665 | -
ATP:2-amino-4-hydroxy-6-hydroxymethyl-7,8-dihydropteridine 6'-pyrophosphotransferase | ATP + 6-hydroxymethyl dihydropterin <=> AMP + H+ + 2-Amino-4-hydroxy-6-hydroxymethyl-7-8-dihydropteridinediphosphate | cytosol | 2.7.6.3 | THIMO_RS02670 and THIMO_RS16700 and THIMO_RS06965 | -

Genes: THIMO_RS12195, THIMO_RS02665, THIMO_RS08595, THIMO_RS08510, THIMO_RS02670, THIMO_RS16700, THIMO_RS06965, THIMO_RS09105, THIMO_RS09095, THIMO_RS07375, THIMO_RS05295, THIMO_RS09120, THIMO_RS11365, THIMO_RS05620, THIMO_RS15835, THIMO_RS12650